Phospholipid Biosynthesis CL(10:0/15:1(9Z)/20:0/27:1(9Z)) (PW756716)

Organism: Escherichia coli
Category: Metabolic

Description:
Phospholipids are membrane components in E. coli. The major phospholipids of E. coli are phosphatidylethanolamine, phosphatidylglycerol and cardiolipin. All phospholipids contain sn-glycerol-3-phosphate esterified with fatty acids at the sn-1 and sn-2 positions. The reaction starts from a glycerone phosphate (dihydroxyacetone phosphate) produced in glycolysis. The glycerone phosphate is transformed to a sn-glycerol 3-phosphate (glycerol 3 phosphate) by NADPH driven glycerol-3-phosphate dehydrogenase. Sn-glycerol 3-phosphate is transformed to a 1-acyl-sn-glycerol 3-phosphate(1-oleyl-2-lyso-phosphatidate , 1-palmitoylglycerol 3-phosphate , 1-stearoyl-sn-glycerol 3-phosphate). This can be achieve by a sn-glycerol-3-phosphate 1-0-acyltransferase that interacts either with a long-chain acyl-CoA or with an acyl-[acp]. The 1-acyl-sn-glycerol 3-phosphate is transformed into a 1,2-diacyl-sn-glycerol 3-phosphate through a 1-acylglycerol-3-phosphate O-acyltransferase. This compound is then converted into a CPD-diacylglycerol through a CTP (phosphatidate cytididyltransferase. CPD-diacylglycerol can be transformed either to a L-1-phosphatidylserine or a L-1-phosphatidylglycerol-phosphate through a phosphatidylserine synthase or a phosphatidylglycerophosphate synthase respectively. The L-1-phosphatidylserine transforms into L-1-phosphatidylethanolamine through a phosphatidylserine decarboxylase, o the other hand L-1-phosphatidylglycerol-phosphate gets transformed into a L-1-phosphatidyl-glycerol through a phosphatidylglycerophosphatase. These 2 products combines produce a cardiolipin and a ethanolamine. The L-1 phosphatidyl-glycerol can also interact with cardiolipin synthase resulting in a glycerol and a cardiolipin.

References:
PMID 26443744